E. coli iJR904 (bioasp/meneco-pp): Exchange/demand reaction
Organism: an organism or community that the file does not name
110 reactions.
The model file names no subsystems; reactions are grouped by the subsystem or pathway that their identifiers have in BiGG, VMH, KEGG or MetaCyc, so a group may be only a fragment of its pathway.

Boundary reactions, extraorganism, both ways: (S)-Propane-1,2-diol; 1,5-Diaminopentane; Meso-2,6-Diaminoheptanedioate; 2-Dehydro-3-deoxy-D-gluconate; 4-Aminobutanoate; Acetate; Acetoacetate; Acetaldehyde; N-Acetyl-D-glucosamine; N-Acetyl-D-mannosamine; N-Acetylneuraminate; Adenosine; 2-Oxoglutarate; ala-L; AMP C10H12N5O7P; arg-L; asn-L; asp-L; Cob(I)alamin; Choline C5H14NO; Citrate; CO2; Cytosine; cys-L; Cytidine; Deoxycytidine; Deoxyguanosine; Deoxyinosine; Dimethyl sulfide; Dimethyl sulfoxide; Deoxyuridine; Ethanol; Fe2+; Formate; D-Fructose; fuc1p-L; Fumarate; D-Glucose 6-phosphate; D-Galactose; galct-D; galctn-D; Galactitol; D-Galacturonate; Gamma-butyrobetaine; D-Gluconate; D-Glucarate; D-Glucuronate; gln-L; glu-L; Glycine; Glycine betaine; Glycerol 3-phosphate; Glycerol; Guanosine; Guanine; H2O; H+; Hexadecanoate (n-C16:0); his-L; Hypoxanthine; ile-L; Inosine; lac-D; lac-L; leu-L; mal-L; Maltose C12H22O11; Maltohexaose; D-Mannose 6-phosphate; D-Mannose; Melibiose C12H22O11; met-D; met-L; D-Mannitol; Sodium; Nicotinate; NMN C11H14N2O8P; Nitrite; Nitrate; Octadecanoate (n-C18:0); Ornithine; phe-L; Phosphate; Phenylpropanoate; pro-L; Putrescine; Pyruvate; rib-D; L-Rhamnose; sbt-D; ser-D; Sulfate; Spermidine; Succinate; Sucrose C12H22O11; Taurine C2H7NO3S; Thiamin; thr-L; Thymidine C10H14N2O5; Trimethylamine; Trehalose; trp-L; Thiosulfate; Tetradecanoate (n-C14:0); tyr-L; Uracil; Urea CH4N2O; val-L; Xanthine; Xanthosine.